Transport, Inner Membrane in an organism or community that the file does not name
Subsystem of ZS_bin_16_pep (JianfengLiu1/Biohydrogen_GEMs_iMeta), a genome-scale metabolic model of an organism or community that the file does not name. It holds 56 reactions and 27 genes.
The model file names no subsystems; reactions are grouped by the subsystem or pathway that their identifiers have in BiGG, VMH, KEGG or MetaCyc, so a group may be only a fragment of its pathway.

- 3-Oxoadipate [periplasm] + H+ [periplasm] → 3-Oxoadipate [cytosol] + H+ [cytosol]. 3OXOADPt LPAREN pp RPAREN, no gene assigned. MetaNetX MNXR94969.
- D-Alanyl-D-alanine [periplasm] + ATP [cytosol] + H2O [cytosol] → ADP [cytosol] + D-Alanyl-D-alanine [cytosol] + H+ [cytosol] + Phosphate [cytosol]. D-alanyl-D-alanine (DalaDala) transport via ABC system (periplasm), encoded by (ZS_bin_16_GM000044 and ZS_bin_16_GM000308) or (ZS_bin_16_GM000308 and ZS_bin_16_GM000863) or (ZS_bin_16_GM000863 and ZS_bin_16_GM000864) or (ZS_bin_16_GM000044 and ZS_bin_16_GM000308 and ZS_bin_16_GM000863) or (ZS_bin_16_GM000044 and ZS_bin_16_GM000102 and ZS_bin_16_GM000863 and ZS_bin_16_GM000864) or (ZS_bin_16_GM000044 and ZS_bin_16_GM000102 and ZS_bin_16_GM000308 and ZS_bin_16_GM000863 and ZS_bin_16_GM000864). MetaNetX MNXR95677.
- L-Aspartate [periplasm] + ATP [cytosol] + H2O [cytosol] → ADP [cytosol] + L-Aspartate [cytosol] + H+ [cytosol] + Phosphate [cytosol]. L-aspartate transport via ABC system (periplasm) (EC 3.6.3.21), encoded by ZS_bin_16_GM000672. Rhea 29039, 29040; MetaNetX MNXR96103.
- L-Aspartate [periplasm] + Succinate [cytosol] ⇌ L-Aspartate [cytosol] + Succinate [periplasm]. Succinate:aspartate antiporter (periplasm), no gene assigned. Rhea 29343, 29344; MetaNetX MNXR104611.
- Succinate [periplasm] ⇌ Succinate [cytosol]. Succinate transport via diffusion in (periplasm), no gene assigned.
- Benzoate [periplasm] + H+ [periplasm] → Benzoate [cytosol] + H+ [cytosol]. Benzoate transport in via proton symport (periplasm), encoded by ZS_bin_16_GM000330. MetaNetX MNXR96371.
- ATP [cytosol] + Cys Gly [periplasm] + H2O [cytosol] → ADP [cytosol] + Cys Gly [cytosol] + H+ [cytosol] + Phosphate [cytosol]. L-Cysteinylglycine (Cys-Gly) transport via ABC system (periplasm), encoded by (ZS_bin_16_GM000044 and ZS_bin_16_GM000308) or (ZS_bin_16_GM000863 and ZS_bin_16_GM000864) or (ZS_bin_16_GM000044 and ZS_bin_16_GM000102 and ZS_bin_16_GM000863 and ZS_bin_16_GM000864) or (ZS_bin_16_GM000044 and ZS_bin_16_GM000102 and ZS_bin_16_GM000308 and ZS_bin_16_GM000863 and ZS_bin_16_GM000864). MetaNetX MNXR96656.
- Trans-Cinnamate [cytosol] ⇌ Trans-Cinnamate [periplasm]. Cinnamic acid transport  diffusion  periplasm, no gene assigned.
- CO2 [periplasm] ⇌ CO2 [cytosol]. CO2 transporter via diffusion (periplasm), spontaneous (no gene). MetaNetX MNXR96810.
- ATP [cytosol] + L-Carnitine [periplasm] + H2O [cytosol] → ADP [cytosol] + L-Carnitine [cytosol] + H+ [cytosol] + Phosphate [cytosol]. L-carnitine transport via ABC system (periplasm), encoded by ZS_bin_16_GM000463. Rhea 38719, 38720; MetaNetX MNXR96905.
- Carbon monoxide [periplasm] ⇌ Carbon monoxide [cytosol]. Co transport via diffusion (periplasm to cytosol), spontaneous (no gene). MetaNetX MNXR96863.
- Formaldehyde [periplasm] ⇌ Formaldehyde [cytosol]. Formaldehyde transport via diffusion (periplasm), spontaneous (no gene). MetaNetX MNXR99238.
- Fe2+ [cytosol] + H+ [periplasm] + Potassium [periplasm] → Fe2+ [periplasm] + H+ [cytosol] + Potassium [cytosol]. Iron(II) transport out via antiport (periplasm), no gene assigned. MetaNetX MNXR99507.
- Gallic acid [periplasm] + H+ [periplasm] → Gallic acid [cytosol] + H+ [cytosol]. GAproton symport transport, no gene assigned. Rhea 36471, 36472; MetaNetX MNXR100049.
- ATP [cytosol] + L-Glutamate [periplasm] + H2O [cytosol] → ADP [cytosol] + L-Glutamate [cytosol] + H+ [cytosol] + Phosphate [cytosol]. L-glutamate transport via ABC system (periplasm) (EC 3.6.3.21), encoded by ZS_bin_16_GM000672. Rhea 29035, 29036; MetaNetX MNXR100299.
- ATP [cytosol] + Glycine betaine [periplasm] + H2O [cytosol] → ADP [cytosol] + Glycine betaine [cytosol] + H+ [cytosol] + Phosphate [cytosol]. Glycine betaine transport via ABC system (periplasm), encoded by ZS_bin_16_GM000463 or ZS_bin_16_GM000901. Rhea 32783, 32784; MetaNetX MNXR100314.
- Glycine [cytosol] ⇌ Glycine [periplasm]. Glycine transport via facillitated diffusion, no gene assigned.
- H2O [periplasm] ⇌ H2O [cytosol]. H2O transport via diffusion (periplasm), spontaneous (no gene). Rhea 29667, 29668; MetaNetX MNXR98641.
- ATP [cytosol] + H2O [cytosol] + L-Histidine [periplasm] → ADP [cytosol] + H+ [cytosol] + L-Histidine [cytosol] + Phosphate [cytosol]. L-histidine transport via ABC system (periplasm) (EC 3.6.3.21), encoded by ZS_bin_16_GM000672 or (ZS_bin_16_GM000963 and ZS_bin_16_GM000964 and ZS_bin_16_GM000965 and ZS_bin_16_GM000966 and ZS_bin_16_GM000967). Rhea 29891, 29892; MetaNetX MNXR100644.
- H+ [periplasm] + L-Homoserine [cytosol] → H+ [cytosol] + L-Homoserine [periplasm]. L-homoserineserine efflux via proton symport, encoded by ZS_bin_16_GM000326. Rhea 29003, 29004; MetaNetX MNXR100676.
- ATP [cytosol] + H2O [cytosol] + L-Leucine [periplasm] → ADP [cytosol] + H+ [cytosol] + L-Leucine [cytosol] + Phosphate [cytosol]. L-leucine transport via ABC system (periplasm), encoded by ZS_bin_16_GM000672 or ZS_bin_16_GM000966 or ZS_bin_16_GM000967 or (ZS_bin_16_GM000963 and ZS_bin_16_GM000964 and ZS_bin_16_GM000965 and ZS_bin_16_GM000966 and ZS_bin_16_GM000967). Rhea 29807, 29808; MetaNetX MNXR101054.
- ATP [cytosol] + H2O [cytosol] + L-Lysine [periplasm] → ADP [cytosol] + H+ [cytosol] + L-Lysine [cytosol] + Phosphate [cytosol]. L-lysine transport via ABC system (periplasm) (EC 3.6.3.21), encoded by ZS_bin_16_GM000672. Rhea 29887, 29888; MetaNetX MNXR101265.
- 5-Methylcytosine [periplasm] + H+ [periplasm] → 5-Methylcytosine [cytosol] + H+ [cytosol]. Cytosine transport in via proton symport  periplasm, no gene assigned.
- Methanol [periplasm] ⇌ Methanol [cytosol]. Methanol reversible transport via diffusion (periplasm), spontaneous (no gene). Rhea 34871, 34872; MetaNetX MNXR101464.
- H+ [periplasm] + Manganese [periplasm] → H+ [cytosol] + Manganese [cytosol]. Manganese (Mn+2) transport in via proton symport (periplasm), encoded by ZS_bin_16_GM000127. Rhea 29007, 29008; MetaNetX MNXR101681.
- 3 Sodium [periplasm] + Phosphate [periplasm] → 3 Sodium [cytosol] + Phosphate [cytosol]. Phosphate transport in via three Na+ symporter (periplasm), no gene assigned. MetaNetX MNXR102874.
- ATP [cytosol] + H2O [cytosol] + L-Prolinylglycine [periplasm] → ADP [cytosol] + H+ [cytosol] + Phosphate [cytosol] + L-Prolinylglycine [cytosol]. L-Prolinylglycine (Pro-Gly) transport via ABC system (periplasm), encoded by (ZS_bin_16_GM000044 and ZS_bin_16_GM000308) or (ZS_bin_16_GM000863 and ZS_bin_16_GM000864) or (ZS_bin_16_GM000044 and ZS_bin_16_GM000102 and ZS_bin_16_GM000863 and ZS_bin_16_GM000864) or (ZS_bin_16_GM000044 and ZS_bin_16_GM000102 and ZS_bin_16_GM000308 and ZS_bin_16_GM000863 and ZS_bin_16_GM000864). MetaNetX MNXR103190.
- ATP [cytosol] + H2O [cytosol] + L-Proline [periplasm] → ADP [cytosol] + H+ [cytosol] + Phosphate [cytosol] + L-Proline [cytosol]. L-proline transport via ABC system (periplasm), encoded by ZS_bin_16_GM000463 or ZS_bin_16_GM000672 or (ZS_bin_16_GM000963 and ZS_bin_16_GM000964 and ZS_bin_16_GM000965 and ZS_bin_16_GM000966 and ZS_bin_16_GM000967). Rhea 29815, 29816; MetaNetX MNXR103210.
- ATP [cytosol] + H2O [cytosol] + Putrescine [periplasm] → ADP [cytosol] + H+ [cytosol] + Phosphate [cytosol] + Putrescine [cytosol]. Putrescine transport via ABC system (periplasm) (EC 3.6.3.31), encoded by ZS_bin_16_GM000122 or ZS_bin_16_GM000878 or (ZS_bin_16_GM000878 and ZS_bin_16_GM000879) or (ZS_bin_16_GM000878 and ZS_bin_16_GM000880) or (ZS_bin_16_GM000878 and ZS_bin_16_GM000879 and ZS_bin_16_GM000880). Rhea 29995, 29996; MetaNetX MNXR103338.
- H+ [periplasm] + Putrescine [periplasm] → H+ [cytosol] + Putrescine [cytosol]. Putrescine transport in via proton symport, encoded by ZS_bin_16_GM000455. Rhea 28891, 28892; MetaNetX MNXR103340.
- Pyridoxamine [periplasm] → Pyridoxamine [cytosol]. Pyridoxamine import, no gene assigned. Rhea 28466, 28467; MetaNetX MNXR103358.
- Pyridoxal [periplasm] → Pyridoxal [cytosol]. Pyridoxal import, no gene assigned. Rhea 28462, 28463; MetaNetX MNXR103370.
- ATP [cytosol] + H2O [cytosol] + D-Ribose [periplasm] → ADP [cytosol] + H+ [cytosol] + Phosphate [cytosol] + D-Ribose [cytosol]. D-ribose transport via ABC system (periplasm) (EC 3.6.3.17), encoded by ZS_bin_16_GM000809 or (ZS_bin_16_GM000467 and ZS_bin_16_GM000808) or (ZS_bin_16_GM000809 and ZS_bin_16_GM000887). Rhea 29903, 29904; MetaNetX MNXR104034.
- ATP [cytosol] + H2O [cytosol] + Sulfite [periplasm] → ADP [cytosol] + H+ [cytosol] + Phosphate [cytosol] + Sulfite [cytosol]. Sulfite transport via ABC system (periplasm), encoded by ZS_bin_16_GM000901. MetaNetX MNXR104458.
- 2 4 6 Trinitrotoluene [periplasm] → 2 4 6 Trinitrotoluene [cytosol]. Trinitrotoluene transport via diffusion  periplasm to cytosol  irreversible, no gene assigned.
- H+ [periplasm] + Toluene [periplasm] → H+ [cytosol] + Toluene [cytosol]. Toluene transport in via proton symport, no gene assigned. MetaNetX MNXR104916.
- ATP [cytosol] + H2O [cytosol] + L-Valine [periplasm] → ADP [cytosol] + H+ [cytosol] + Phosphate [cytosol] + L-Valine [cytosol]. L-valine transport via ABC system (periplasm), encoded by ZS_bin_16_GM000672 or ZS_bin_16_GM000966 or ZS_bin_16_GM000967. Rhea 29803, 29804; MetaNetX MNXR105187.
- Xanthine [periplasm] ⇌ Xanthine [cytosol]. Xanthine reversible transport (periplasm), no gene assigned. MetaNetX MNXR105226.
- L-Alanine [periplasm] + ATP [cytosol] + H2O [cytosol] → ADP [cytosol] + L-Alanine [cytosol] + H+ [cytosol] + Phosphate [cytosol]. L-alanine transport via ABC system (periplasm), encoded by ZS_bin_16_GM000966 or ZS_bin_16_GM000967 or (ZS_bin_16_GM000963 and ZS_bin_16_GM000964 and ZS_bin_16_GM000965 and ZS_bin_16_GM000966 and ZS_bin_16_GM000967). MetaNetX MNXR95703.
- L-Alanine [cytosol] → L-Alanine [periplasm]. L-alanine export via facilited diffusion, no gene assigned.
- L-Arginine [periplasm] + ATP [cytosol] + H2O [cytosol] → ADP [cytosol] + L-Arginine [cytosol] + H+ [cytosol] + Phosphate [cytosol]. L-arginine transport via ABC system (periplasm) (EC 3.6.3.21), encoded by ZS_bin_16_GM000672 or ZS_bin_16_GM000901. Rhea 29879, 29880; MetaNetX MNXR95952.
- L-Arginine [cytosol] + H+ [periplasm] → L-Arginine [periplasm] + H+ [cytosol]. L-arginine transport out via proton antiport (cytoplasm to periplasm), no gene assigned. MetaNetX MNXR95954.
- ATP [cytosol] + Choline [periplasm] + H2O [cytosol] → ADP [cytosol] + Choline [cytosol] + H+ [cytosol] + Phosphate [cytosol]. Choline transport via ABC system (periplasm), encoded by ZS_bin_16_GM000901. Rhea 38715, 38716; MetaNetX MNXR96691.
- Choline [cytosol] + H+ [periplasm] → Choline [periplasm] + H+ [cytosol]. Choline transport via proton antiport (periplasm), no gene assigned.
- ATP [cytosol] + Chromate [periplasm] + H2O [cytosol] → ADP [cytosol] + Chromate [cytosol] + H+ [cytosol] + Phosphate [cytosol]. Chromate transport via ABC system (periplasm), encoded by ZS_bin_16_GM000901. MetaNetX MNXR96912.
- Chromate [cytosol] + H+ [periplasm] → Chromate [periplasm] + H+ [cytosol]. Chromate transport out via proton antiport (cytoplasm to periplasm), no gene assigned. MetaNetX MNXR96913.
- ATP [cytosol] + Reduced glutathione [cytosol] + H2O [cytosol] → ADP [cytosol] + Reduced glutathione [periplasm] + H+ [cytosol] + Phosphate [cytosol]. Glutathione export via ABC system (cytoplasm to periplasm), no gene assigned. Rhea 29787, 29788; MetaNetX MNXR100447.
- ATP [cytosol] + Reduced glutathione [periplasm] + H2O [cytosol] → ADP [cytosol] + Reduced glutathione [cytosol] + H+ [cytosol] + Phosphate [cytosol]. Reduced glutathione via ABC system (periplasm), encoded by (ZS_bin_16_GM000308 and ZS_bin_16_GM000315 and ZS_bin_16_GM000863) or (ZS_bin_16_GM000308 and ZS_bin_16_GM000315 and ZS_bin_16_GM000864). Rhea 29787, 29788; MetaNetX MNXR100448.
- ATP [cytosol] + H2O [cytosol] + L-Isoleucine [periplasm] → ADP [cytosol] + H+ [cytosol] + L-Isoleucine [cytosol] + Phosphate [cytosol]. L-isoleucine transport via ABC system (periplasm), encoded by ZS_bin_16_GM000672 or ZS_bin_16_GM000966 or ZS_bin_16_GM000967. Rhea 29819, 29820; MetaNetX MNXR100821.
- H+ [periplasm] + L-Isoleucine [cytosol] → H+ [cytosol] + L-Isoleucine [periplasm]. L-isoleucine transport out via proton antiport (periplasm), no gene assigned.
- ATP [cytosol] + H2O [cytosol] + Spermidine [periplasm] → ADP [cytosol] + H+ [cytosol] + Phosphate [cytosol] + Spermidine [cytosol]. Spermidine transport via ABC system (periplasm) (EC 3.6.3.31), encoded by ZS_bin_16_GM000122 or ZS_bin_16_GM000878 or (ZS_bin_16_GM000878 and ZS_bin_16_GM000880). Rhea 29999, 30000; MetaNetX MNXR104494.
- H+ [periplasm] + Spermidine [cytosol] → H+ [cytosol] + Spermidine [periplasm]. Spermidine transport out via proton antiport (periplasm), no gene assigned. Rhea 28735, 28736; MetaNetX MNXR104497.
- ATP [cytosol] + H2O [cytosol] + L-Threonine [periplasm] → ADP [cytosol] + H+ [cytosol] + Phosphate [cytosol] + L-Threonine [cytosol]. L-threonine transport via ABC system (periplasm), encoded by ZS_bin_16_GM000966 or ZS_bin_16_GM000967. MetaNetX MNXR104849.
- H+ [periplasm] + L-Threonine [cytosol] → H+ [cytosol] + L-Threonine [periplasm]. L-threonine efflux transport via proton antiport (periplasm), encoded by ZS_bin_16_GM000326. Rhea 28995, 28996; MetaNetX MNXR104851.
- H+ [periplasm] + Uracil [periplasm] → H+ [cytosol] + Uracil [cytosol]. Uracil transport in via proton symport (periplasm), encoded by ZS_bin_16_GM000821. Rhea 29239, 29240; MetaNetX MNXR105148.
- Uracil [cytosol] → Uracil [periplasm]. Uracil export via facillitated diffusion (periplasm), no gene assigned.

Genes: ZS_bin_16_GM000044, ZS_bin_16_GM000308, ZS_bin_16_GM000863, ZS_bin_16_GM000864, ZS_bin_16_GM000102, ZS_bin_16_GM000966, ZS_bin_16_GM000967, ZS_bin_16_GM000963, ZS_bin_16_GM000964, ZS_bin_16_GM000965, ZS_bin_16_GM000672, ZS_bin_16_GM000901, ZS_bin_16_GM000330, ZS_bin_16_GM000463, ZS_bin_16_GM000315, ZS_bin_16_GM000326, ZS_bin_16_GM000127, ZS_bin_16_GM000122, ZS_bin_16_GM000878, ZS_bin_16_GM000879, ZS_bin_16_GM000880, ZS_bin_16_GM000455, ZS_bin_16_GM000809, ZS_bin_16_GM000467, ZS_bin_16_GM000808, ZS_bin_16_GM000887, ZS_bin_16_GM000821